A KEGG organism pathway
Organism: Enterobacter sp. T2 (Prokaryotes > Bacteria > Enterobacteria > Enterobacter)
Projected from a reference pathway through KEGG orthologs, so not all of it need apply to this organism.

Reaction sequence 1
1) Pyruvate + Thiamin diphosphate => 2-(alpha-Hydroxyethyl)thiamine diphosphate. Pyruvate + Thiamin diphosphate <=> 2-(alpha-Hydroxyethyl)thiamine diphosphate + CO2 (R00014, EC 1.2.4.1). Catalysed by pyruvate dehydrogenase E1 component: aceE (G0034_03780).
2) 2-(alpha-Hydroxyethyl)thiamine diphosphate + Enzyme N6-(lipoyl)lysine <=> [Dihydrolipoyllysine-residue acetyltransferase] S-acetyldihydrolipoyllysine + Thiamin diphosphate (R03270, EC 1.2.4.1). Catalysed by pyruvate dehydrogenase E1 component: aceE.
3) [Dihydrolipoyllysine-residue acetyltransferase] S-acetyldihydrolipoyllysine => Acetyl-CoA + Enzyme N6-(dihydrolipoyl)lysine. Acetyl-CoA + Enzyme N6-(dihydrolipoyl)lysine <=> CoA + [Dihydrolipoyllysine-residue acetyltransferase] S-acetyldihydrolipoyllysine (R02569, EC 2.3.1.12). Catalysed by pyruvate dehydrogenase E2 component (dihydrolipoyllysine-residue acetyltransferase): aceF (G0034_03785).
  Alternative to steps 1-3: Pyruvate => Acetyl-CoA. Pyruvate + CoA + NAD+ <=> Acetyl-CoA + CO2 + NADH + H+ (R00209, EC 1.2.1.104). Catalysed by pyruvate dehydrogenase E1 component: aceE; dihydrolipoyl dehydrogenase: lpdA (G0034_03790); pyruvate dehydrogenase E2 component (dihydrolipoyllysine-residue acetyltransferase): aceF. Alternatively: 2 Reduced ferredoxin + Acetyl-CoA + CO2 + 2 H+ <=> 2 Oxidized ferredoxin + Pyruvate + CoA (R01196, EC 1.2.7.1). Catalysed by pyruvate-ferredoxin/flavodoxin oxidoreductase: nifJ (G0034_12140). Alternatively: Pyruvate + CoA + Oxidized flavodoxin <=> Acetyl-CoA + CO2 + Reduced flavodoxin (R10866, EC 1.2.8.1). Catalysed by pyruvate-ferredoxin/flavodoxin oxidoreductase: nifJ.
4) Enzyme N6-(dihydrolipoyl)lysine <=> Enzyme N6-(lipoyl)lysine. Enzyme N6-(dihydrolipoyl)lysine + NAD+ <=> Enzyme N6-(lipoyl)lysine + NADH + H+ (R07618, EC 1.8.1.4). Catalysed by dihydrolipoyl dehydrogenase: lpdA.

Reaction sequence 2
1) Octanoyl-[acp] => [Lipoyl-carrier protein E2]-N6-octanoyl-L-lysine. Octanoyl-[acp] + Lipoyl-carrier protein E2 <=> [Lipoyl-carrier protein E2]-N6-octanoyl-L-lysine + Acyl-carrier protein (R12427, EC 2.3.1.181). Catalysed by lipoyl(octanoyl) transferase: lipB (G0034_06060).
2) [Lipoyl-carrier protein E2]-N6-octanoyl-L-lysine => Enzyme N6-(dihydrolipoyl)lysine. [Lipoyl-carrier protein E2]-N6-octanoyl-L-lysine + [Fe-S] cluster scaffold protein carrying a [4Fe-4S]2+ cluster + 2 S-Adenosyl-L-methionine + 2 Reduced [2Fe-2S] ferredoxin + 8 H+ <=> Enzyme N6-(dihydrolipoyl)lysine + [Fe-S] cluster scaffold protein + 2 Hydrogen sulfide + 4 Fe2+ + 2 L-Methionine + 2 5'-Deoxyadenosine + 2 Oxidized [2Fe-2S] ferredoxin (R12423, EC 2.8.1.8). Catalysed by lipoyl synthase: lipA (G0034_06050).
3) From the substrate of step 1: Octanoyl-[acp] => [Glycine cleavage system H]-N6-octanoyl-L-lysine. Octanoyl-[acp] + Glycine cleavage system H <=> [Glycine cleavage system H]-N6-octanoyl-L-lysine + Acyl-carrier protein (R12428, EC 2.3.1.181). Catalysed by lipoyl(octanoyl) transferase: lipB.
4) [Glycine cleavage system H]-N6-octanoyl-L-lysine => Dihydrolipoylprotein. [Glycine cleavage system H]-N6-octanoyl-L-lysine + [Fe-S] cluster scaffold protein carrying a [4Fe-4S]2+ cluster + 2 S-Adenosyl-L-methionine + 2 Reduced [2Fe-2S] ferredoxin + 8 H+ <=> Dihydrolipoylprotein + [Fe-S] cluster scaffold protein + 2 Hydrogen sulfide + 4 Fe2+ + 2 L-Methionine + 2 5'-Deoxyadenosine + 2 Oxidized [2Fe-2S] ferredoxin (R12424, EC 2.8.1.8). Catalysed by lipoyl synthase: lipA.

Reaction sequence 3
1) Glycine + Lipoylprotein <=> [Protein]-S8-aminomethyldihydrolipoyllysine + CO2 (R03425, EC 1.4.4.2). Catalysed by glycine cleavage system P protein (glycine dehydrogenase): gcvP (G0034_18710).
2) [Protein]-S8-aminomethyldihydrolipoyllysine + Tetrahydrofolate <=> Dihydrolipoylprotein + 5,10-Methylenetetrahydrofolate + Ammonia (R04125, EC 2.1.2.10). Catalysed by glycine cleavage system T protein (aminomethyltransferase): gcvT (G0034_18720).
3) Dihydrolipoylprotein <=> Lipoylprotein. Dihydrolipoylprotein + NAD+ <=> Lipoylprotein + NADH + H+ (R03815, EC 1.8.1.4). Catalysed by dihydrolipoyl dehydrogenase: lpdA.
4) From the substrate of step 2: Glycine + Tetrahydrofolate => Ammonia + 5,10-Methylenetetrahydrofolate. Glycine + Tetrahydrofolate + NAD+ <=> 5,10-Methylenetetrahydrofolate + Ammonia + CO2 + NADH + H+ (R01221, EC 1.4.1.27). Catalysed by glycine cleavage system P protein (glycine dehydrogenase): gcvP; dihydrolipoyl dehydrogenase: lpdA; glycine cleavage system T protein (aminomethyltransferase): gcvT; glycine cleavage system H protein: gcvH (G0034_18715).

Further reactions
  2-Oxoglutarate + Thiamin diphosphate => 3-Carboxy-1-hydroxypropyl-ThPP. 2-Oxoglutarate + Thiamin diphosphate <=> 3-Carboxy-1-hydroxypropyl-ThPP + CO2 (R00621, EC 1.2.4.2). Catalysed by 2-oxoglutarate dehydrogenase E1 component: sucA (G0034_06395).
  3-Carboxy-1-hydroxypropyl-ThPP + Enzyme N6-(lipoyl)lysine <=> [Dihydrolipoyllysine-residue succinyltransferase] S-succinyldihydrolipoyllysine + Thiamin diphosphate (R03316, EC 1.2.4.2). Catalysed by 2-oxoglutarate dehydrogenase E1 component: sucA.
  [Dihydrolipoyllysine-residue succinyltransferase] S-glutaryldihydrolipoyllysine => Enzyme N6-(dihydrolipoyl)lysine + Glutaryl-CoA. Glutaryl-CoA + Enzyme N6-(dihydrolipoyl)lysine <=> CoA + [Dihydrolipoyllysine-residue succinyltransferase] S-glutaryldihydrolipoyllysine (R02571, EC 2.3.1.61). Catalysed by 2-oxoglutarate dehydrogenase E2 component (dihydrolipoamide succinyltransferase): odhB (G0034_06400).
  [Dihydrolipoyllysine-residue succinyltransferase] S-succinyldihydrolipoyllysine => Succinyl-CoA + Enzyme N6-(dihydrolipoyl)lysine. Succinyl-CoA + Enzyme N6-(dihydrolipoyl)lysine <=> CoA + [Dihydrolipoyllysine-residue succinyltransferase] S-succinyldihydrolipoyllysine (R02570, EC 2.3.1.61). Catalysed by 2-oxoglutarate dehydrogenase E2 component (dihydrolipoamide succinyltransferase): odhB.
  (R)-Lipoate => Lipoyl-AMP. ATP + (R)-Lipoate <=> Diphosphate + Lipoyl-AMP (R07770, EC 6.3.1.20). Catalysed by lipoate---protein ligase: lplA (G0034_03190).
  Octanoic acid => [Lipoyl-carrier protein E2]-N6-octanoyl-L-lysine. ATP + Octanoic acid + Lipoyl-carrier protein E2 <=> [Lipoyl-carrier protein E2]-N6-octanoyl-L-lysine + AMP + Diphosphate (R12429, EC 6.3.1.20). Catalysed by lipoate---protein ligase: lplA.
  (R)-Lipoate => Lipoylprotein. ATP + (R)-Lipoate + Glycine cleavage system H <=> Lipoylprotein + AMP + Diphosphate (R12433, EC 6.3.1.20). Catalysed by lipoate---protein ligase: lplA.
  Dihydrolipoate => Dihydrolipoyl-AMP. ATP + Dihydrolipoate <=> Dihydrolipoyl-AMP + Diphosphate (R12434). Catalysed by lipoate---protein ligase: lplA.
  (R)-Lipoate => Enzyme N6-(lipoyl)lysine. ATP + (R)-Lipoate + Lipoyl-carrier protein E2 <=> Enzyme N6-(lipoyl)lysine + AMP + Diphosphate (R12449, EC 6.3.1.20). Catalysed by lipoate---protein ligase: lplA.

Compounds on the reference map, across all species
CO2; Ammonia; Pyruvate; Acetyl-CoA; 2-Oxoglutarate; Glycine; Thiamin diphosphate; Succinyl-CoA; Tetrahydrofolate; 3-Methyl-2-oxobutanoic acid; 5,10-Methylenetetrahydrofolate; 4-Methyl-2-oxopentanoate; 2-Oxoadipate; Glutaryl-CoA; 2-Methylpropanoyl-CoA; (S)-3-Methyl-2-oxopentanoic acid; [Protein]-S8-aminomethyldihydrolipoyllysine; Octanoyl-CoA; Lipoylprotein; Dihydrolipoate; 3-Methylbutanoyl-CoA; Dihydrolipoylprotein; 2-(alpha-Hydroxyethyl)thiamine diphosphate; 3-Carboxy-1-hydroxypropyl-ThPP; Octanoyl-[acp]; [Dihydrolipoyllysine-residue succinyltransferase] S-glutaryldihydrolipoyllysine; Octanoic acid; Enzyme N6-(lipoyl)lysine; Enzyme N6-(dihydrolipoyl)lysine; 3-Methyl-1-hydroxybutyl-ThPP; [Dihydrolipoyllysine-residue (2-methylpropanoyl)transferase] S-(3-methylbutanoyl)dihydrolipoyllysine; 2-Methyl-1-hydroxypropyl-ThPP; [Dihydrolipoyllysine-residue (2-methylpropanoyl)transferase] S-(2-methylpropanoyl)dihydrolipoyllysine; 2-Methyl-1-hydroxybutyl-ThPP; [Dihydrolipoyllysine-residue (2-methylpropanoyl)transferase] S-(2-methylbutanoyl)dihydrolipoyllysine; (S)-2-Methylbutanoyl-CoA; Lipoyl-AMP; (R)-Lipoate; [Dihydrolipoyllysine-residue succinyltransferase] S-succinyldihydrolipoyllysine; [Dihydrolipoyllysine-residue acetyltransferase] S-acetyldihydrolipoyllysine; [Glycine cleavage system H]-N6-octanoyl-L-lysine; [Lipoyl-carrier protein E2]-N6-octanoyl-L-lysine; Dihydrolipoyl-AMP; 4-Carboxy-1-hydroxybutyryl-ThPP

This pathway is Lipoic acid metabolism - Enterobacter sp. T2.
KEGG pathway enz00785
Class: Metabolism > Metabolism of cofactors and vitamins

Modules complete in this genome
  Glycine cleavage system (M00621)
  Pyruvate oxidation, pyruvate => acetyl-CoA (M00307)
  Lipoic acid biosynthesis, plants and bacteria, octanoyl-ACP => dihydrolipoyl-E2/H (M00881)

Related pathways
  Citrate cycle (TCA cycle); Fatty acid biosynthesis; Glycine, serine and threonine metabolism; Valine, leucine and isoleucine degradation; Lysine degradation; Pyruvate metabolism
